AGORA2 Salmonella enterica subsp enterica serovar Enteritidis str CHS4: Terpenoid backbone biosynthesis
Organism: Salmonella enterica subsp enterica serovar Enteritidis str CHS4
19 reactions and 18 genes.

reaction | equation | compartment | EC | gene rule | PMID
DXPS: 1-deoxy-D-xylulose 5-phosphate synthase | Glyceraldehyde 3-phosphate + H+ + Pyruvate -> CO2 + 1-deoxy-D-xylulose 5-phosphate | cytosol | 4.1.3.37 | 984213.3.1117.peg | -
DXPRIr: 1-deoxy-D-xylulose reductoisomerase, reversible | 1-deoxy-D-xylulose 5-phosphate + H+ + NADPH <-> 2-C-methyl-D-erythritol 4-phosphate + NADP+ | cytosol | 1.1.1.267 | SEEECHS4_RS24485 or WP_000811903.1 | -
MEPCT: 2-C-methyl-D-erythritol 4-phosphate cytidylyltransferase | 2-C-methyl-D-erythritol 4-phosphate + CTP + H+ -> 4-(cytidine 5-diphospho)-2-C-methyl-D-erythritol + Diphosphate | cytosol | 2.7.7.60 | SEEECHS4_RS34385 or WP_000741653.1 | -
CDPMEK: 4-(cytidine 5-diphospho)-2-C-methyl-D-erythritol kinase | 4-(cytidine 5-diphospho)-2-C-methyl-D-erythritol + ATP -> 2-phospho-4-(cytidine 5-diphospho)-2-C-methyl-D-erythritol + ADP + H+ | cytosol | 2.7.1.148 | SEEECHS4_RS32960 | -
MECDPS: 2-C-methyl-D-erythritol 2,4-cyclodiphosphate synthase | 2-phospho-4-(cytidine 5-diphospho)-2-C-methyl-D-erythritol -> 2-C-methyl-D-erythritol 2,4-cyclodiphosphate + CMP | cytosol | 4.6.1.12 | SEEECHS4_RS34380 or WP_001219253.1 | -
MECDPDH2: 2C-methyl-D-erythritol 2,4 cyclodiphosphate dehydratase | 2-C-methyl-D-erythritol 2,4-cyclodiphosphate + NADH -> 1-hydroxy-2-methyl-2-(E)-butenyl 4-diphosphate + H2O + NAD+ | cytosol | 1.17.7.1 | SEEECHS4_RS25190 | -
DMPPS: 1-hydroxy-2-methyl-2-(E)-butenyl 4-diphosphate reductase (dmpp) | 1-hydroxy-2-methyl-2-(E)-butenyl 4-diphosphate + H+ + NADH -> Dimethylallyl diphosphate + H2O + NAD+ | cytosol | 1.17.1.2 | WP_001166428.1 or SEEECHS4_RS24125 | -
DMADPMAT: Dimethylallyl-diphosphate:aspulvinone-E dimethylallyltransferase | Aspulvinone E + 2 Dimethylallyl diphosphate <-> Aspulvinone H + 2 Diphosphate | cytosol | - | SEEECHS4_RS26910 | -
DMPPS2r: 4-hydroxy-3-methylbut-2-enyl diphosphate reductase (NADP), reversible | 1-hydroxy-2-methyl-2-(E)-butenyl 4-diphosphate + H+ + NADPH <-> Dimethylallyl diphosphate + H2O + NADP+ | cytosol | 1.17.1.2 | WP_001166428.1 or SEEECHS4_RS24125 | -
LCNGDMAT: dimethylallyl-diphosphate:leachianone-G 2-dimethylallyltransferase | Dimethylallyl diphosphate + Leachianone G <-> Diphosphate + Sophoraflavanone G | cytosol | - | SEEECHS4_RS43485 | -
NGNDMAT: dimethylallyl-diphosphate:naringenin 8-dimethylallyltransferase | Dimethylallyl diphosphate + Naringenin <-> Flavaprenin + Diphosphate | cytosol | - | SEEECHS4_RS31590 or WP_000139637.1 | -
IPDPS: 1-hydroxy-2-methyl-2-(E)-butenyl 4-diphosphate reductase (ipdp) | 1-hydroxy-2-methyl-2-(E)-butenyl 4-diphosphate + H+ + NADH -> H2O + Isopentenyl diphosphate + NAD+ | cytosol | 1.17.1.2 | WP_001166428.1 or SEEECHS4_RS24125 | -
GGTT: geranylgeranyltranstransferase | 2-trans,6-trans,10-trans-geranylgeranyl diphosphate(3-) + Isopentenyl diphosphate -> all-trans-Pentaprenyl diphosphate + Diphosphate | cytosol | 2.5.1.81 | WP_001047354.1 or SEEECHS4_RS36255 | -
PPTT: trans-pentaprenyltranstransferase | Isopentenyl diphosphate + all-trans-Pentaprenyl diphosphate -> all-trans-Hexaprenyl diphosphate + Diphosphate | cytosol | 2.5.1.90 | SEEECHS4_RS36255 or WP_001047354.1 | -
HEXTT: trans-hexaprenyltranstransferase | all-trans-Hexaprenyl diphosphate + Isopentenyl diphosphate -> all-trans-Heptaprenyl diphosphate + Diphosphate | cytosol | 2.5.1.30 | SEEECHS4_RS36255 or WP_001047354.1 | -
HETT: all-trans-Heptaprenyltransferase | all-trans-Heptaprenyl diphosphate + Isopentenyl diphosphate -> all-trans-Octaprenyl diphosphate + Diphosphate | cytosol | 2.5.1.90 | WP_001047354.1 or SEEECHS4_RS36255 | -
IPDPS2: isopentenyl-diphosphateNAD(P)+ oxidoreductase | 1-hydroxy-2-methyl-2-(E)-butenyl 4-diphosphate + H+ + NADPH -> H2O + Isopentenyl diphosphate + NADP+ | cytosol | 1.17.1.2 | WP_001166428.1 or SEEECHS4_RS24125 | -
PCYSOR: S-prenyl-L-cysteine:oxygen oxidoreductase | H2O + O2 + Prenyl-L-cysteine -> L-cysteine + Hydrogen peroxide + Prenal | cytosol | - | WP_000051467.1 | -
SDPNPT: solanesyl-diphosphate:4-hydroxybenzoate nonaprenyltransferase | 4-hydroxybenzoate + all-trans-Nonaprenyl diphosphate; solanesyl diphosphate <-> Nonaprenyl-4-hydroxybenzoate + Diphosphate | cytosol | - | SEEECHS4_RS26910 | -